Folate biosynthesis in Succinatimonas hippei YIT 12066
Subsystem of 762983.3 (emmamglass/ProbioticsAndWomensHealth), a genome-scale metabolic model of Succinatimonas hippei YIT 12066. It holds 15 reactions and 14 genes.
The model file names no subsystems; reactions are grouped by the subsystem or pathway that their identifiers have in BiGG, VMH, KEGG or MetaCyc, so a group may be only a fragment of its pathway.
Identifiers like afn:Acfer_1643 are KEGG genes, often of other species, which seem to stand in for this genome's matching genes.

1. 7-carboxy-7-carbaguanine:ammonia ligase (ADP-forming), EC 6.3.4.20
   2-amino-4-oxo-4,7-dihydro-3H-pyrrolo[2,3-d]pyrimidine-5-carboxylate + ATP + NH3 -> 7-Cyano-7-deazaguanine + H2O + ADP + Phosphate + H+  (cytosol)
   Genes: afn:Acfer_1643

2. Gtp 8,9-Hydrolase, EC 3.5.4.16
   H2O + GTP -> Formamidopyrimidine nucleoside triphosphate + H+  (cytosol)
   Genes: vsa:VSAL_I1933 or ral:Rumal_0122

3. Formamidopyrimidine Nucleoside Triphosphate Amidohydrolase, EC 3.5.4.16
   H2O + Formamidopyrimidine nucleoside triphosphate <-> 2,5-Diaminopyrimidine nucleoside triphosphate + Formate + H+  (cytosol)
   Genes: vsa:VSAL_I1933 or ral:Rumal_0122

4. 2,5-Diaminopyrimidine Nucleoside Triphosphate Mutase, EC 3.5.4.16
   2,5-Diaminopyrimidine nucleoside triphosphate <-> 2,5-Diamino-6-(5'-triphosphoryl-3',4'-trihydroxy-2'-oxopentyl)- amino-4-oxopyrimidine  (cytosol)
   Genes: vsa:VSAL_I1933 or ral:Rumal_0122

5. 2-Amino-4-Hydroxy-6-(Erythro-1,2,3-Trihydroxypropyl) Dihydropteridine Triphosphate Hydrolase, EC 3.5.4.16
   2,5-Diamino-6-(5'-triphosphoryl-3',4'-trihydroxy-2'-oxopentyl)- amino-4-oxopyrimidine -> H2O + 7,8-Dihydroneopterin 3'-triphosphate  (cytosol)
   Genes: vsa:VSAL_I1933 or ral:Rumal_0122

6. 2-Amino-4-Hydroxy-6-(Erythro-1,2,3-Trihydroxypropyl) Dihydropteridine Triphosphate Lyase, EC 4.2.3.12
   7,8-Dihydroneopterin 3'-triphosphate <-> Triphosphate + 6-Pyruvoyltetrahydropterin  (cytosol)
   Genes: bxy:BXY_24500

7. 7,8-Dihydroneopterin 3'-Triphosphate Acetaldehyde-Lyase (6-Carboxy-5,6,7,8-Tetrahydropterin And Triphosphate-Forming), EC 4.1.2.50
   H2O + 7,8-Dihydroneopterin 3'-triphosphate <-> 2-amino-4-oxo-3,4,5,6,7,8-hexahydropteridine-6-carboxylate + H+ + Acetaldehyde + Triphosphate  (cytosol)
   Genes: bxy:BXY_24500

8. 2-Amino-4-Hydroxy-6-(Erythro-1,2,3-Trihydroxypropyl) Dihydropteridine Triphosphate Phosphohydrolase (Alkaline Optimum), EC 3.1.3.1
   3 H2O + 7,8-Dihydroneopterin 3'-triphosphate -> Dihydroneopterin + 3 Phosphate + 2 H+  (cytosol)
   Genes: hpar:AL518_00825

9. Dihydroneopterin Aldolase, EC 4.1.2.25
   Dihydroneopterin <-> Glycolaldehyde + 6-hydroxymethyl dihydropterin  (cytosol)
   Genes: pcar:PC2016_2489

10. 2-amino-4-hydroxy-6-hydroxymethyldihydropteridine diphosphokinase, EC 2.7.6.3
   6-hydroxymethyl dihydropterin + ATP <-> 2-Amino-4-hydroxy-6-hydroxymethyl-7-8-dihydropteridinediphosphate + AMP + 2 H+  (cytosol)
   Genes: asr:WL1483_179 or dku:Desku_0221

11. (2-amino-4-hydroxy-7,8-dihydropteridin-6-yl)methyl-diphosphate:4-aminobenzoate 2-amino-4-hydroxydihydropteridine-6-methenyltransferase, EC 2.5.1.15
   ABEE + 2-Amino-4-hydroxy-6-hydroxymethyl-7-8-dihydropteridinediphosphate -> PPi + Dihydropteroate  (cytosol)
   Genes: kak:Kalk_06855 or tsy:THSYN_25950

12. 7,8-dihydrofolate synthetase, EC 6.3.2.12, 6.3.2.17
   Dihydropteroate + ATP + L-Glutamate -> Dihydrofolate + ADP + Phosphate + H+  (cytosol)
   Genes: ecan:CWI88_06610

13. 2-Amino-4-hydroxy-6-hydroxymethyl-7,8-dihydropteridine:4-, EC 2.5.1.15
   ABEE + 6-hydroxymethyl dihydropterin <-> H2O + Dihydropteroate  (cytosol)
   Genes: kak:Kalk_06855 or tsy:THSYN_25950

14. Dihydroneopterin triphosphate pyrophosphatase, EC 3.6.1.-, 3.6.1.67
   H2O + 7,8-Dihydroneopterin 3'-triphosphate -> Dihydroneopterin phosphate + PPi + H+  (cytosol)
   Genes: aeu:ACEE_00825 or mpur:MARPU_13435

15. Aminodeoxychorismate Synthase, EC 2.6.1.85
   L-Glutamine + Chorismate <-> ADC + L-Glutamate  (cytosol)
   Genes: rha:RHA1_ro06665